One subsystem of Model Exported from COBRA Toolbox (emilpaulitz/PCM), a genome-scale metabolic model of an organism or community that the file does not name: 4 reactions.

reaction | equation | compartment | EC | gene rule | PMID
nicotinamide amidohydrolase | H2O, water + H+, proton + Nicotinamide → Ammonia + Nicotinate | chloroplast | 3.5.1.19 | - | -
5-phospho-alpha-D-ribose 1-diphosphate:nicotinate ligase (ADP, diphosphate-forming) | H2O, water + Adenosine 5-triphosphate + 5-Phosphoribosyl 1-pyrophosphate + Nicotinate → Adenosine 5-diphosphate + Orthophosphate + Diphosphate, Pyrophosphate + H+, proton + Nicotinic acid ribonucleotide | chloroplast | 6.3.4.21 | - | -
ATP:nicotinamide-nucleotide adenylyltransferase | Adenosine 5-triphosphate + H+, proton + Nicotinic acid ribonucleotide → Diphosphate, Pyrophosphate + Deamino-NAD+ | chloroplast | 2.7.7.1, 2.7.7.18 | - | -
deamido-NAD+:L-glutamine amido-ligase (AMP-forming) | H2O, water + Adenosine 5-triphosphate + Glutamine + Deamino-NAD+ → NAD+ + Diphosphate, Pyrophosphate + Adenosine 5-monophosphate + Glutamate + H+, proton | chloroplast | 6.3.5.1 | - | -

Subsystem: MetaCyc:NAD salvage pathway V (PNC V cycle)